One subsystem of Path2Models BMID000000141351, a genome-scale metabolic model of Aspergillus niger (strain CBS 513.88 / FGSC A1513): 34 reactions and 37 genes.
The model assigns no subsystems; reactions are grouped by the KEGG pathway of their KEGG reaction, so a group may be only a fragment of its pathway. Arrows are two-way because the pipeline did not curate directions.

1. succinyl-CoA:acetoacetate CoA-transferase, EC 2.8.3.5
   acetoacetate + succinyl-CoA(5-) ⇌ acetoacetyl-CoA(4-) + succinate(2-)  (intracellular)
   Genes: ANI_1_164054 or ANI_1_378014

2. Acetyl-CoA:acetyl-CoA C-acetyltransferase, EC 2.3.1.16, 2.3.1.9
   CoA + acetoacetyl-CoA(4-) ⇌ 2 acetyl-CoA(4-)  (intracellular)
   Genes: ANI_1_1242144

3. acetyl-CoA:acetoacetyl-CoA C-acetyltransferase (thioester-hydrolysing, carboxymethyl-forming), EC 2.3.3.10, 4.1.3.5
   H(+) + CoA + (3S)-3-hydroxy-3-methylglutaryl-CoA(5-) ⇌ acetoacetyl-CoA(4-) + H2O + acetyl-CoA(4-)  (intracellular)
   Genes: ANI_1_860024

4. (S)-3-hydroxy-3-methylglutaryl-CoA acetoacetate-lyase (acetyl-CoA-forming), EC 4.1.3.4
   acetoacetate + acetyl-CoA(4-) ⇌ (3S)-3-hydroxy-3-methylglutaryl-CoA(5-)  (intracellular)
   Genes: ANI_1_656024

5. acetyl-CoA:propanoyl-CoA 2-C-acetyltransferase, EC 2.3.1.16, 2.3.1.9
   CoA + 2-methylacetoacetyl-CoA(4-) ⇌ acetyl-CoA(4-) + propionyl-CoA(4-)  (intracellular)
   Genes: ANI_1_76114 or ANI_1_942184

6. (S)-Methylmalonate semialdehyde:NAD+ oxidoreductase (CoA-propanoylating), EC 1.2.1.27
   CoA + NAD(+) + (S)-methylmalonate semialdehyde ⇌ NADH(2-) + CO(2) + propionyl-CoA(4-)  (intracellular)
   Genes: ANI_1_1120014

7. R07603, EC 1.2.4.4
   2 H(+) + (S)-3-methyl-2-oxovalerate + Thiamine diphosphate ⇌ CO(2) + 2-Methyl-1-hydroxybutyl-TPP  (intracellular)
   Genes: ANI_1_1232084 or ANI_1_400114 or ANI_1_1234084 or ANI_1_852064

8. R07604, EC 1.2.4.4
   H(+) + [Dihydrolipoyllysine-residue (2-methylpropanoyl)transferase] S-(2-methylbutanoyl)dihydrolipoyllysine + Thiamine diphosphate ⇌ 2-Methyl-1-hydroxybutyl-TPP + Enzyme N6-(lipoyl)lysine  (intracellular)
   Genes: ANI_1_1232084 or ANI_1_400114 or ANI_1_1234084 or ANI_1_852064

9. enzyme N6-(dihydrolipoyl)lysine:NAD+ oxidoreductase, EC 1.8.1.4
   H(+) + NADH(2-) + Enzyme N6-(lipoyl)lysine ⇌ dihydrolipoylprotein + NAD(+)  (intracellular)
   Genes: ANI_1_852064 or ANI_1_1482094 or ANI_1_826184 or ANI_1_1232084 or ANI_1_1234084 or ANI_1_400114 or ANI_1_1024084 or ANI_1_12014 or ANI_1_1206064 or ANI_1_274064 or ANI_1_622094 or ANI_1_936024

10. (S)-2-methylbutanoyl-CoA:enzyme N6-(dihydrolipoyl)lysine S-(2-methylbutanoyl)transferase, EC 2.3.1.168
   dihydrolipoylprotein + 2-methylbutanoyl-CoA ⇌ CoA + [Dihydrolipoyllysine-residue (2-methylpropanoyl)transferase] S-(2-methylbutanoyl)dihydrolipoyllysine  (intracellular)
   Genes: ANI_1_1234084 or ANI_1_1232084 or ANI_1_400114 or ANI_1_852064

11. 2-methylpropanoyl-CoA:enzyme N6-(dihydrolipoyl)lysine S-(2-methylpropanoyl)transferase, EC 2.3.1.168
   dihydrolipoylprotein + isobutyryl-CoA ⇌ CoA + [Dihydrolipoyllysine-residue (2-methylpropanoyl)transferase] S-(2-methylpropanoyl)dihydrolipoyllysine  (intracellular)
   Genes: ANI_1_1234084

12. R07600, EC 1.2.4.4
   H(+) + [Dihydrolipoyllysine-residue (2-methylpropanoyl)transferase] S-(2-methylpropanoyl)dihydrolipoyllysine + Thiamine diphosphate ⇌ 2-Methyl-1-hydroxypropyl-TPP + Enzyme N6-(lipoyl)lysine  (intracellular)
   Genes: ANI_1_1232084 or ANI_1_400114

13. R07599, EC 1.2.4.4
   2 H(+) + 3-methyl-2-oxobutanoate + Thiamine diphosphate ⇌ CO(2) + 2-Methyl-1-hydroxypropyl-TPP  (intracellular)
   Genes: ANI_1_1232084 or ANI_1_400114

14. R07601, EC 1.2.4.4
   2 H(+) + 4-methyl-2-oxopentanoate + Thiamine diphosphate ⇌ CO(2) + 3-Methyl-1-hydroxybutyl-TPP  (intracellular)
   Genes: ANI_1_1232084 or ANI_1_400114

15. R07602, EC 1.2.4.4
   H(+) + [Dihydrolipoyllysine-residue (2-methylpropanoyl)transferase] S-(3-methylbutanoyl)dihydrolipoyllysine + Thiamine diphosphate ⇌ 3-Methyl-1-hydroxybutyl-TPP + Enzyme N6-(lipoyl)lysine  (intracellular)
   Genes: ANI_1_1232084 or ANI_1_400114

16. 3-methylbutanoyl-CoA:enzyme N6-(dihydrolipoyl)lysine S-(3-methylbutanoyl)transferase, EC 2.3.1.168
   dihydrolipoylprotein + isovaleryl-CoA ⇌ CoA + [Dihydrolipoyllysine-residue (2-methylpropanoyl)transferase] S-(3-methylbutanoyl)dihydrolipoyllysine  (intracellular)
   Genes: ANI_1_1234084

17. 3-Hydroxy-2-methylpropanoate:NAD+ oxidoreductase, EC 1.1.1.31, 1.1.1.35
   3-hydroxy-2-isobutyrate + NAD(+) ⇌ H(+) + NADH(2-) + (S)-methylmalonate semialdehyde  (intracellular)
   Genes: ANI_1_1658104 or ANI_1_70184 or ANI_1_1106074 or ANI_1_1424124

18. (S)-Methylmalonate semialdehyde:NAD+ oxidoreductase, EC 1.2.1.3
   H2O + NAD(+) + (S)-methylmalonate semialdehyde ⇌ 2 H(+) + NADH(2-) + methylmalonate(2-)  (intracellular)
   Genes: ANI_1_1024074 or ANI_1_226174

19. (2S,3S)-3-hydroxy-2-methylbutanoyl-CoA:NAD+ oxidoreductase, EC 1.1.1.178, 1.1.1.35
   H(+) + NADH(2-) + 2-methylacetoacetyl-CoA(4-) ⇌ (2S,3S)-3-hydroxy-2-methylbutanoyl-CoA(4-) + NAD(+)  (intracellular)
   Genes: ANI_1_1658104 or ANI_1_70184

20. (2S,3S)-3-Hydroxy-2-methylbutanoyl-CoA hydro-liase, EC 4.2.1.17
   H2O + 2-methylbut-2-enoyl-CoA ⇌ (2S,3S)-3-hydroxy-2-methylbutanoyl-CoA(4-)  (intracellular)
   Genes: ANI_1_378024

21. L-leucine:NAD+ oxidoreductase (deaminating), EC 1.4.1.9
   H(+) + NADH(2-) + NH4(+) + 4-methyl-2-oxopentanoate ⇌ L-leucine zwitterion + H2O + NAD(+)  (intracellular)
   Genes: ANI_1_174184 or ANI_1_2630014 or ANI_1_846024

22. L-Leucine:2-oxoglutarate aminotransferase, EC 2.6.1.42, 2.6.1.6, 2.6.1.67
   4-methyl-2-oxopentanoate + L-glutamate ⇌ L-leucine zwitterion + 2-oxoglutarate  (intracellular)
   Genes: ANI_1_174184 or ANI_1_2630014 or ANI_1_846024

23. L-Valine:2-oxoglutarate aminotransferase, EC 2.6.1.42, 2.6.1.6
   3-methyl-2-oxobutanoate + L-glutamate ⇌ L-valine zwitterion + 2-oxoglutarate  (intracellular)
   Genes: ANI_1_174184 or ANI_1_2630014 or ANI_1_846024

24. L-Isoleucine:2-oxoglutarate aminotransferase, EC 2.6.1.42, 2.6.1.67
   2-oxoglutarate + L-isoleucine zwitterion ⇌ (S)-3-methyl-2-oxovalerate + L-glutamate  (intracellular)
   Genes: ANI_1_174184 or ANI_1_2630014 or ANI_1_846024

25. L-Isoleucine:oxygen oxidoreductase (deaminating), EC 1.4.3.2
   H2O + L-isoleucine zwitterion + dioxygen ⇌ NH4(+) + hydrogen peroxide + (S)-3-methyl-2-oxovalerate  (intracellular)
   Genes: ANI_1_174184 or ANI_1_2630014 or ANI_1_846024

26. L-Valine:NAD+ oxidoreductase(deaminating), EC 1.4.1.23, 1.4.1.9
   H(+) + NADH(2-) + NH4(+) + 3-methyl-2-oxobutanoate ⇌ L-valine zwitterion + H2O + NAD(+)  (intracellular)
   Genes: ANI_1_174184 or ANI_1_2630014 or ANI_1_846024

27. L-3-amino-isobutanoate:2-oxoglutarate aminotransferase, EC 2.6.1.22
   2-oxoglutarate + (S)-3-aminoisobutyric acid zwitterion ⇌ L-glutamate + (S)-methylmalonate semialdehyde  (intracellular)
   Genes: ANI_1_122154

28. 3-Methylcrotonoyl-CoA:carbon-dioxide ligase (ADP-forming), EC 6.4.1.4
   H(+) + ADP + phosphate + 3-methylglutaconyl-CoA ⇌ ATP + 3-methylbut-2-enoyl-CoA + bicarbonate  (intracellular)
   Genes: ANI_1_530064 or ANI_1_536064

29. 3-Hydroxyisopentyl-CoA hydro-lyase, EC 4.2.1.17
   H2O + 3-methylbut-2-enoyl-CoA ⇌ 3-hydroxyisovaleryl-CoA  (intracellular)
   Genes: ANI_1_378024

30. 3-methylbutanoyl-CoA:(acceptor) 2,3-oxidoreductase, EC 1.3.8.4, 1.3.8.7, 1.3.99.10, 1.3.99.3
   H(+) + isovaleryl-CoA + FAD ⇌ H(+) + FADH2 + 3-methylbut-2-enoyl-CoA  (intracellular)
   Genes: ANI_1_532064 or ANI_1_1322124 or ANI_1_160154

31. (S)-3-Hydroxyisobutyryl-CoA hydro-lyase, EC 4.2.1.17
   H2O + methacrylyl-CoA ⇌ (S)-3-hydroxyisobutyryl-CoA  (intracellular)
   Genes: ANI_1_378024

32. (S)-3-Hydroxyisobutyryl-CoA hydrolase, EC 3.1.2.4
   H2O + (S)-3-hydroxyisobutyryl-CoA ⇌ H(+) + CoA + 3-hydroxy-2-isobutyrate  (intracellular)
   Genes: ANI_1_1594124

33. 2-methylpropanoyl-CoA:(acceptor) 2,3-oxidoreductase, EC 1.3.8.1, 1.3.8.7, 1.3.99.-, 1.3.99.12
   AH2 + methacrylyl-CoA ⇌ isobutyryl-CoA + an oxidized electron acceptor  (intracellular)
   Genes: ANI_1_1322124 or ANI_1_160154

34. (S)-2-methylbutanoyl-CoA:acceptor 2,3-oxidoreductase, EC 1.3.8.1, 1.3.8.7, 1.3.99.12, 1.3.99.2, 1.3.99.3
   AH2 + 2-methylbut-2-enoyl-CoA ⇌ 2-methylbutanoyl-CoA + an oxidized electron acceptor  (intracellular)
   Genes: ANI_1_1322124 or ANI_1_160154

Genes: ANI_1_852064, ANI_1_1482094, ANI_1_826184, ANI_1_1232084, ANI_1_1234084, ANI_1_400114, ANI_1_1024084, ANI_1_12014, ANI_1_1206064, ANI_1_274064, ANI_1_622094, ANI_1_936024, ANI_1_1242144, ANI_1_860024, ANI_1_656024, ANI_1_164054, ANI_1_378014, ANI_1_530064, ANI_1_536064, ANI_1_378024, ANI_1_532064, ANI_1_1322124, ANI_1_160154, ANI_1_174184, ANI_1_2630014, ANI_1_846024, ANI_1_76114, ANI_1_942184, ANI_1_1658104, ANI_1_70184, ANI_1_1106074, ANI_1_1424124, ANI_1_1024074, ANI_1_226174, ANI_1_1120014, ANI_1_122154, ANI_1_1594124

Subsystem: Valine, leucine and isoleucine degradation